A KEGG organism pathway
Organism: Brachyspira intermedia (Prokaryotes > Bacteria > Spirochaetota > Brachyspira) (part 5 of 5)
Genes are placed on KEGG's reference pathway by orthology. The organism may not use every step.

## Further reactions
* (S)-4-Hydroxymandelonitrile <=> Dhurrin. Dhurrin + H2O <=> (S)-4-Hydroxymandelonitrile + beta-D-Glucose (R10035, EC 3.2.1.21). Catalysed by beta-glucosidase: Bint_1915.
* Galactosylceramide <=> Sulfatide. Sulfatide + H2O <=> Galactosylceramide + Sulfate (R04856, EC 3.1.6.1). Catalysed by arylsulfatase: Bint_1411.
* Molybdoenzyme molybdenum cofactor <=> Cytidylyl molybdenum cofactor. Molybdoenzyme molybdenum cofactor + CTP <=> Cytidylyl molybdenum cofactor + Diphosphate (R11582, EC 2.7.7.76). Catalysed by molybdenum cofactor cytidylyltransferase: Bint_1943.
* Propanoate <=> Propanoyl-CoA. Acetyl-CoA + Propanoate <=> Acetate + Propanoyl-CoA (R00928, EC 2.8.3.1). Catalysed by propionate CoA-transferase: Bint_2795.
* Propanoate <=> Propanoyl phosphate. ATP + Propanoate <=> ADP + Propanoyl phosphate (R01353, EC 2.7.2.1). Catalysed by acetate kinase: ackA.
* D-Tagatose 6-phosphate <=> D-Tagatose 1,6-bisphosphate. D-Tagatose 6-phosphate + ATP <=> D-Tagatose 1,6-bisphosphate + ADP (R03236, EC 2.7.1.11). Catalysed by 6-phosphofructokinase 1: pfkA.
* D-Tagatose 6-phosphate <=> D-Tagatose 1,6-bisphosphate. CTP + D-Tagatose 6-phosphate <=> CDP + D-Tagatose 1,6-bisphosphate (R03237, EC 2.7.1.11). Catalysed by 6-phosphofructokinase 1: pfkA.
* D-Tagatose 6-phosphate <=> D-Tagatose 1,6-bisphosphate. UTP + D-Tagatose 6-phosphate <=> UDP + D-Tagatose 1,6-bisphosphate (R03238, EC 2.7.1.11). Catalysed by 6-phosphofructokinase 1: pfkA.
* D-Tagatose 6-phosphate <=> D-Tagatose 1,6-bisphosphate. ITP + D-Tagatose 6-phosphate <=> IDP + D-Tagatose 1,6-bisphosphate (R03239, EC 2.7.1.11). Catalysed by 6-phosphofructokinase 1: pfkA.
* myo-Inositol 4-phosphate <=> myo-Inositol. myo-Inositol 4-phosphate + H2O <=> myo-Inositol + Orthophosphate (R01186, EC 3.1.3.25). Catalysed by myo-inositol-1(or 4)-monophosphatase: suhB.
* Glycerone <=> Glycerone phosphate. Phosphoenolpyruvate + Glycerone <=> Pyruvate + Glycerone phosphate (R01012, EC 2.7.1.121). Catalysed by phosphoenolpyruvate---glycerone phosphotransferase subunit DhaK: dhaK (Bint_2220); phosphoenolpyruvate---glycerone phosphotransferase subunit DhaL: dhaL (Bint_2221).
* 4-Aminobutyraldehyde <=> 4-Aminobutanoate. 4-Aminobutyraldehyde + NADP+ + H2O <=> 4-Aminobutanoate + NADPH + H+ (R01986, EC 1.2.1.3). Catalysed by aldehyde dehydrogenase (NAD+): ywdH.
* 4-Aminobutyraldehyde <=> 4-Aminobutanoate. 4-Aminobutyraldehyde + NAD+ + H2O <=> 4-Aminobutanoate + NADH + H+ (R02549, EC 1.2.1.3). Catalysed by aldehyde dehydrogenase (NAD+): ywdH.
* 3,4-Dihydroxymandelaldehyde <=> 3,4-Dihydroxyphenylethyleneglycol. 3,4-Dihydroxyphenylethyleneglycol + NAD+ <=> 3,4-Dihydroxymandelaldehyde + NADH + H+ (R04880, EC 1.1.1.1). Catalysed by alcohol dehydrogenase: Bint_0115.
* 3'-Phosphoadenylyl sulfate <=> Adenylyl sulfate. 3'-Phosphoadenylyl sulfate + H2O <=> Adenylyl sulfate + Orthophosphate (R00508, EC 3.1.3.7). Catalysed by bifunctional oligoribonuclease and PAP phosphatase NrnA: Bint_1164.
* Lactose <=> alpha-D-Glucose + D-Galactose. Lactose + H2O <=> alpha-D-Glucose + D-Galactose (R01678, EC 3.2.1.23). Catalysed by beta-galactosidase: lacZ (Bint_2264).
* Raffinose <=> Melibiose. Raffinose + H2O <=> Melibiose + D-Fructose (R02410, EC 3.2.1.26). Catalysed by beta-fructofuranosidase: sacC.
* Stachyose <=> D-Gal alpha 1->6D-Gal alpha 1->6D-Glucose. Stachyose + H2O <=> D-Gal alpha 1->6D-Gal alpha 1->6D-Glucose + D-Fructose (R03635, EC 3.2.1.26). Catalysed by beta-fructofuranosidase: sacC.
* sn-Glycerol 3-phosphate <=> Glycerone phosphate. sn-Glycerol 3-phosphate + NAD+ <=> Glycerone phosphate + NADH + H+ (R00842, EC 1.1.1.94). Catalysed by glycerol-3-phosphate dehydrogenase (NAD(P)+): gspA (Bint_1500).
* sn-Glycerol 3-phosphate <=> Glycerone phosphate. sn-Glycerol 3-phosphate + NADP+ <=> Glycerone phosphate + NADPH + H+ (R00844, EC 1.1.1.94). Catalysed by glycerol-3-phosphate dehydrogenase (NAD(P)+): gspA.
* sn-Glycerol 3-phosphate <=> Glycerol. ATP + Glycerol <=> ADP + sn-Glycerol 3-phosphate (R00847, EC 2.7.1.30). Catalysed by glycerol kinase: glpK (Bint_2743).
* sn-Glycerol 3-phosphate <=> Glycerone phosphate. sn-Glycerol 3-phosphate + FAD <=> Glycerone phosphate + FADH2 (R00848, EC 1.1.5.3). Catalysed by glycerol-3-phosphate dehydrogenase: Bint_0383, Bint_2744.
* 1,2-Diacyl-sn-glycerol <=> 3-D-Glucosyl-1,2-diacylglycerol. UDP-glucose + 1,2-Diacyl-sn-glycerol <=> UDP + 3-D-Glucosyl-1,2-diacylglycerol (R02689, EC 2.4.1.315). Catalysed by processive 1,2-diacylglycerol beta-glucosyltransferase: Bint_1023.
* 3-D-Glucosyl-1,2-diacylglycerol <=> Diglucosyldiacylglycerol. 3-D-Glucosyl-1,2-diacylglycerol + UDP-glucose <=> Diglucosyldiacylglycerol + UDP (R04377, EC 2.4.1.315). Catalysed by processive 1,2-diacylglycerol beta-glucosyltransferase: Bint_1023.
* N-Acetyl-D-glucosamine 6-phosphate <=> D-Glucosamine 6-phosphate. N-Acetyl-D-glucosamine 6-phosphate + H2O <=> D-Glucosamine 6-phosphate + Acetate (R02059, EC 3.5.1.25). Catalysed by N-acetylglucosamine-6-phosphate deacetylase: nagA (Bint_0856).
* N-Acetyl-D-glucosamine 6-phosphate <=> N-Acetylmuramic acid 6-phosphate. (R)-Lactate + N-Acetyl-D-glucosamine 6-phosphate <=> N-Acetylmuramic acid 6-phosphate + H2O (R08555, EC 4.2.1.126). Catalysed by N-acetylmuramic acid 6-phosphate etherase: murQ (Bint_0041).
* Ethylene glycol <=> Glycolaldehyde. Ethylene glycol + NAD+ <=> Glycolaldehyde + NADH + H+ (R01781, EC 1.1.1.77). Catalysed by lactaldehyde reductase: Bint_1818.
* 4-Deoxy-L-threo-hex-4-enopyranuronate <=> 5-Dehydro-4-deoxy-D-glucuronate (R13196, EC 4.2.99.25). Catalysed by unsaturated pyranuronate lyase: Bint_0332.
* CDP-diacylglycerol + Phosphatidylglycerol <=> Cardiolipin. Phosphatidylglycerol + CDP-diacylglycerol <=> Cardiolipin + CMP (R02030, EC 2.7.8.41). Catalysed by cardiolipin synthase (CMP-forming): pgsA (Bint_0883).
* Cardiolipin <=> Phosphatidylglycerol. 2 Phosphatidylglycerol <=> Cardiolipin + Glycerol (R07390, EC 2.7.8.-). Catalysed by cardiolipin synthase A/B: clsD (Bint_1566).
* D-Glucose 6-phosphate <=> D-Glucose. ATP + D-Glucose <=> ADP + D-Glucose 6-phosphate (R00299, EC 2.7.1.2). Catalysed by glucokinase: Bint_1393.
* D-Glucose 6-phosphate <=> D-Fructose 6-phosphate (R00771, EC 5.3.1.9). Catalysed by glucose-6-phosphate isomerase: pgi.
* Lactosylceramide <=> Glucosylceramide. Lactosylceramide + H2O <=> Glucosylceramide + D-Galactose (R03355, EC 3.2.1.23). Catalysed by beta-galactosidase: lacZ.
* Glutathione <=> Cys-Gly. Glutathione + H2O <=> Cys-Gly + L-Glutamate (R00494, EC 3.4.19.13). Catalysed by gamma-glutamyltranspeptidase / glutathione hydrolase: ggt (Bint_1826).
* Cys-Gly <=> Glycine + L-Cysteine. Cys-Gly + H2O <=> L-Cysteine + Glycine (R00899, EC 3.4.11.1, 3.4.13.-). Catalysed by leucyl aminopeptidase: Bint_0379; dipeptidase D: pepD (Bint_1389).
* Glutathione <=> (5-L-Glutamyl)-L-amino acid. Glutathione + L-Amino acid <=> Cys-Gly + (5-L-Glutamyl)-L-amino acid (R01262, EC 2.3.2.2). Catalysed by gamma-glutamyltranspeptidase / glutathione hydrolase: ggt.
* R-S-Glutathione <=> R-S-Cysteinylglycine. R-S-Glutathione + H2O <=> R-S-Cysteinylglycine + L-Glutamate (R03916, EC 2.3.2.2). Catalysed by gamma-glutamyltranspeptidase / glutathione hydrolase: ggt.
* R-S-Cysteinylglycine <=> S-Substituted L-cysteine. R-S-Cysteinylglycine + H2O <=> S-Substituted L-cysteine + Glycine (R04951, EC 3.4.11.1, 3.4.13.-). Catalysed by leucyl aminopeptidase: Bint_0379; dipeptidase D: pepD.
* Glutathione disulfide <=> Glutathione. Hydrogen peroxide + 2 Glutathione <=> Glutathione disulfide + 2 H2O (R00274, EC 1.11.1.9). Catalysed by glutathione peroxidase: bsaA (Bint_2333).
* L-Fucose <=> L-Fuculose (R03163, EC 5.3.1.25, 5.3.1.3). Catalysed by L-fucose/D-arabinose isomerase: Bint_1824.
* L-Fuculose 1-phosphate <=> Glycerone phosphate. L-Fuculose 1-phosphate <=> Glycerone phosphate + (S)-Lactaldehyde (R02262, EC 4.1.2.17). Catalysed by L-fuculose-phosphate aldolase: fucA.
* 4-Hydroxy-2-oxoglutarate <=> Glyoxylate. 4-Hydroxy-2-oxoglutarate <=> Pyruvate + Glyoxylate (R00470, EC 4.1.3.42). Catalysed by 2-dehydro-3-deoxyphosphogluconate aldolase / (4S)-4-hydroxy-2-oxoglutarate aldolase: eda.
* ITP <=> IMP. ITP + H2O <=> IMP + Diphosphate (R00720, EC 3.6.1.66). Catalysed by XTP/dITP diphosphohydrolase: Bint_2278; nucleoside triphosphate diphosphatase: mazG.
* Ethanol <=> Acetaldehyde. Ethanol + NADP+ <=> Acetaldehyde + NADPH + H+ (R00746, EC 1.1.1.2). Catalysed by alcohol dehydrogenase (NADP+): adh (Bint_0225), cad (Bint_2425).
* Ethanol <=> Acetaldehyde. Ethanol + NAD+ <=> Acetaldehyde + NADH + H+ (R00754, EC 1.1.1.1). Catalysed by alcohol dehydrogenase: Bint_0115.
* Maltose 6'-phosphate <=> D-Glucose 6-phosphate. H2O + Maltose 6'-phosphate <=> D-Glucose + D-Glucose 6-phosphate (R00838, EC 3.2.1.122). Catalysed by maltose-6'-phosphate glucosidase: aglB.
* Dolichyl phosphate D-mannose <=> GDP-mannose + Dolichyl phosphate. GDP-mannose + Dolichyl phosphate <=> GDP + Dolichyl phosphate D-mannose (R01009, EC 2.4.1.83). Catalysed by dolichol-phosphate mannosyltransferase: Bint_1045.
* D-Ribose <=> D-Ribose 5-phosphate. ATP + D-Ribose <=> ADP + D-Ribose 5-phosphate (R01051, EC 2.7.1.15). Catalysed by ribokinase: rbsK (Bint_2361).
* O-Acetyl-L-homoserine <=> L-Homocysteine. O-Acetyl-L-homoserine + Hydrogen sulfide <=> L-Homocysteine + Acetate (R01287, EC 2.5.1.49). Catalysed by O-acetylhomoserine (thiol)-lyase: Bint_0321.
* 2-Oxosuccinamate <=> Oxaloacetate. 2-Oxosuccinamate + H2O <=> Oxaloacetate + Ammonia (R00348, EC 3.5.1.3). Catalysed by omega-amidase: Bint_1568.
* D-Xylose <=> D-Xylulose (R01432, EC 5.3.1.5). Catalysed by xylose isomerase: Bint_1052.
* Cob(I)alamin <=> Cobamide coenzyme. ATP + Cob(I)alamin <=> Triphosphate + Cobamide coenzyme (R01492, EC 2.5.1.154). Catalysed by ethanolamine utilization cobalamin adenosyltransferase: eutT (Bint_1606).
* Deoxycytidine <=> dCMP. dCMP + H2O <=> Deoxycytidine + Orthophosphate (R01664, EC 3.1.3.5). Catalysed by 5'-nucleotidase: Bint_2048; 5'-nucleotidase: Bint_1648; 5'-nucleotidase / UDP-sugar diphosphatase: Bint_0845, ushA.
* (R)-S-Lactoylglutathione <=> (R)-Lactate. (R)-S-Lactoylglutathione + H2O <=> Glutathione + (R)-Lactate (R01736, EC 3.1.2.6). Catalysed by hydroxyacylglutathione hydrolase: Bint_0493.
* O-Acetyl-L-homoserine <=> L-Homoserine. Acetyl-CoA + L-Homoserine <=> CoA + O-Acetyl-L-homoserine (R01776, EC 2.3.1.31). Catalysed by homoserine O-acetyltransferase/O-succinyltransferase: Bint_0320.
* O-Acetyl-L-homoserine <=> L-Homocysteine. O-Acetyl-L-homoserine + Thiosulfate + Thioredoxin + H+ <=> L-Homocysteine + Sulfite + Thioredoxin disulfide + Acetate (R02026). Catalysed by O-acetylhomoserine (thiol)-lyase: Bint_0321.
* Imidazole-4-acetaldehyde <=> Imidazole-4-acetate. Imidazole-4-acetaldehyde + NAD+ + H2O <=> Imidazole-4-acetate + NADH + H+ (R04065, EC 1.2.1.3). Catalysed by aldehyde dehydrogenase (NAD+): ywdH.
* Propane-1,2-diol <=> (S)-Lactaldehyde. Propane-1,2-diol + NAD+ <=> (S)-Lactaldehyde + NADH + H+ (R02257, EC 1.1.1.77). Catalysed by lactaldehyde reductase: Bint_1818.
* Nicotinamide-beta-riboside <=> Nicotinamide. Nicotinamide-beta-riboside + Orthophosphate <=> Nicotinamide + alpha-D-Ribose 1-phosphate (R02294, EC 2.4.2.1). Catalysed by purine-nucleoside phosphorylase: deoD.
* Nicotinamide-beta-riboside <=> Nicotinamide D-ribonucleotide. Nicotinamide D-ribonucleotide + H2O <=> Nicotinamide-beta-riboside + Orthophosphate (R02323, EC 3.1.3.5). Catalysed by 5'-nucleotidase: Bint_2048; 5'-nucleotidase: Bint_1648; 5'-nucleotidase / UDP-sugar diphosphatase: Bint_0845, ushA.
* Nicotinamide D-ribonucleotide <=> NAD+. NAD+ + H2O <=> AMP + Nicotinamide D-ribonucleotide (R00103, EC 3.6.1.9). Catalysed by nucleoside triphosphate diphosphatase: mazG.
* Nicotinamide D-ribonucleotide <=> NAD+. ATP + Nicotinamide D-ribonucleotide <=> Diphosphate + NAD+ (R00137, EC 2.7.7.1, 2.7.7.18). Catalysed by nicotinate-nucleotide adenylyltransferase: nadD; HTH-type transcriptional regulator, transcriptional repressor of NAD biosynthesis genes: nadR.
* Nicotinamide D-ribonucleotide <=> Nicotinate D-ribonucleotide. Nicotinamide D-ribonucleotide + H2O <=> Nicotinate D-ribonucleotide + Ammonia (R02322, EC 3.5.1.42). Catalysed by nicotinamide-nucleotide amidase: cinA (Bint_1099).
* Nicotinamide-beta-riboside <=> Nicotinamide D-ribonucleotide. ATP + Nicotinamide-beta-riboside <=> ADP + Nicotinamide D-ribonucleotide (R02324, EC 2.7.1.22). Catalysed by HTH-type transcriptional regulator, transcriptional repressor of NAD biosynthesis genes: nadR.
* Propane-1,2-diol <=> Propanal. Propane-1,2-diol <=> Propanal + H2O (R02376, EC 4.2.1.28). Catalysed by propanediol dehydratase large subunit: Bint_1617; propanediol dehydratase medium subunit: Bint_1616; propanediol dehydratase small subunit: Bint_1615.
* L-Rhamnulose <=> L-Rhamnulose 1-phosphate. ATP + L-Rhamnulose <=> ADP + L-Rhamnulose 1-phosphate (R03014, EC 2.7.1.5). Catalysed by rhamnulokinase: Bint_1820.
* Deoxyuridine <=> dUMP. ATP + Deoxyuridine <=> ADP + dUMP (R02099, EC 2.7.1.21). Catalysed by thymidine kinase: Bint_0152.
* Deoxyuridine <=> dUMP. dUMP + H2O <=> Deoxyuridine + Orthophosphate (R02102, EC 3.1.3.5). Catalysed by 5'-nucleotidase: Bint_2048; 5'-nucleotidase: Bint_1648; 5'-nucleotidase / UDP-sugar diphosphatase: Bint_0845, ushA.
* Deoxyuridine <=> Uracil. Deoxyuridine + Orthophosphate <=> Uracil + 2-Deoxy-D-ribose 1-phosphate (R02484, EC 2.4.2.3, 2.4.2.1). Catalysed by uridine phosphorylase: Bint_0300, udp; purine-nucleoside phosphorylase: deoD.
* (R)-S-Lactoylglutathione <=> Methylglyoxal. (R)-S-Lactoylglutathione <=> Glutathione + Methylglyoxal (R02530, EC 4.4.1.5). Catalysed by lactoylglutathione lyase: Bint_2233.
* Mannitol <=> D-Mannitol 1-phosphate. Protein N(pi)-phospho-L-histidine + Mannitol <=> Protein histidine + D-Mannitol 1-phosphate (R02704, EC 2.7.1.197). Catalysed by mannitol PTS system EIIA component: Bint_0482.
* beta-D-Fructose 6-phosphate <=> alpha-D-Glucose 6-phosphate. alpha-D-Glucose 6-phosphate <=> beta-D-Fructose 6-phosphate (R02740, EC 5.3.1.9). Catalysed by glucose-6-phosphate isomerase: pgi.
* 2-Deoxy-D-ribose 1-phosphate <=> 2-Deoxy-D-ribose 5-phosphate (R02749, EC 5.4.2.7). Catalysed by phosphopentomutase: deoB.
* 2-Deoxy-D-ribose 5-phosphate <=> D-Glyceraldehyde 3-phosphate. 2-Deoxy-D-ribose 5-phosphate <=> D-Glyceraldehyde 3-phosphate + Acetaldehyde (R01066, EC 4.1.2.4). Catalysed by deoxyribose-phosphate aldolase: deoC (Bint_0302).
* 2-Deoxy-D-ribose 5-phosphate <=> Deoxyribose. 2-Deoxy-D-ribose 5-phosphate + ADP <=> Deoxyribose + ATP (R02750, EC 2.7.1.15). Catalysed by ribokinase: rbsK.
* 3-Oxoacyl-[acyl-carrier protein] <=> (3R)-3-Hydroxyacyl-[acyl-carrier protein]. (3R)-3-Hydroxyacyl-[acyl-carrier protein] + NADP+ <=> 3-Oxoacyl-[acyl-carrier protein] + NADPH + H+ (R02767, EC 1.1.1.100). Catalysed by 3-oxoacyl-[acyl-carrier protein] reductase: Bint_0869, Bint_0950, fabG.
* (3R)-3-Hydroxyacyl-[acyl-carrier protein] <=> trans-2,3-Dehydroacyl-[acyl-carrier protein]. (3R)-3-Hydroxyacyl-[acyl-carrier protein] <=> trans-2,3-Dehydroacyl-[acyl-carrier protein] + H2O (R10208, EC 4.2.1.59). Catalysed by 3-hydroxyacyl-[acyl-carrier-protein] dehydratase: fabZ.
* UDP-N-acetylmuramoyl-L-alanine <=> UDP-N-acetylmuramoyl-L-alanyl-D-glutamate. ATP + UDP-N-acetylmuramoyl-L-alanine + D-Glutamate <=> ADP + Orthophosphate + UDP-N-acetylmuramoyl-L-alanyl-D-glutamate (R02783, EC 6.3.2.9). Catalysed by UDP-N-acetylmuramoylalanine--D-glutamate ligase: murD (Bint_1703).
* UDP-N-acetylmuramoyl-L-alanyl-gamma-D-glutamyl-L-lysine <=> UDPMurNAc(oyl-L-Ala-D-gamma-Glu-L-Lys-D-Ala-D-Ala). ATP + UDP-N-acetylmuramoyl-L-alanyl-gamma-D-glutamyl-L-lysine + D-Alanyl-D-alanine <=> ADP + Orthophosphate + UDPMurNAc(oyl-L-Ala-D-gamma-Glu-L-Lys-D-Ala-D-Ala) (R04573, EC 6.3.2.10). Catalysed by UDP-N-acetylmuramoyl-tripeptide--D-alanyl-D-alanine ligase: murfF.
* UDPMurNAc(oyl-L-Ala-D-gamma-Glu-L-Lys-D-Ala-D-Ala) <=> MurAc(oyl-L-Ala-D-gamma-Glu-L-Lys-D-Ala-D-Ala)-diphospho-undecaprenol. UDPMurNAc(oyl-L-Ala-D-gamma-Glu-L-Lys-D-Ala-D-Ala) + di-trans,poly-cis-Undecaprenyl phosphate <=> UMP + MurAc(oyl-L-Ala-D-gamma-Glu-L-Lys-D-Ala-D-Ala)-diphospho-undecaprenol (R05629, EC 2.7.8.13). Catalysed by phospho-N-acetylmuramoyl-pentapeptide-transferase: mraY.
* MurAc(oyl-L-Ala-D-gamma-Glu-L-Lys-D-Ala-D-Ala)-diphospho-undecaprenol <=> Undecaprenyl-diphospho-N-acetylmuramoyl-(N-acetylglucosamine)-L-alanyl-gamma-D-glutamyl-L-lysyl-D-alanyl-D-alanine. MurAc(oyl-L-Ala-D-gamma-Glu-L-Lys-D-Ala-D-Ala)-diphospho-undecaprenol + UDP-N-acetyl-alpha-D-glucosamine <=> Undecaprenyl-diphospho-N-acetylmuramoyl-(N-acetylglucosamine)-L-alanyl-gamma-D-glutamyl-L-lysyl-D-alanyl-D-alanine + UDP (R05662, EC 2.4.1.227). Catalysed by UDP-N-acetylglucosamine--N-acetylmuramyl-(pentapeptide) pyrophosphoryl-undecaprenol N-acetylglucosamine transferase: murG.
* XTP <=> Xanthosine 5'-phosphate. XTP + H2O <=> Xanthosine 5'-phosphate + Diphosphate (R02720, EC 3.6.1.66). Catalysed by XTP/dITP diphosphohydrolase: Bint_2278.
* Pantetheine <=> Pantetheine 4'-phosphate. ATP + Pantetheine <=> ADP + Pantetheine 4'-phosphate (R02971, EC 2.7.1.33). Catalysed by type III pantothenate kinase: Bint_0440.
* 3-Mercaptolactate <=> Mercaptopyruvate. 3-Mercaptolactate + NAD+ <=> Mercaptopyruvate + NADH + H+ (R03104, EC 1.1.1.27). Catalysed by L-lactate dehydrogenase: Bint_0034.
* UDP-N-acetylmuramoyl-L-alanine <=> UDP-N-acetylmuramate. ATP + UDP-N-acetylmuramate + L-Alanine <=> ADP + Orthophosphate + UDP-N-acetylmuramoyl-L-alanine (R03193, EC 6.3.2.8). Catalysed by UDP-N-acetylmuramate--alanine ligase: murC (Bint_1305).
* 4-Trimethylammoniobutanal <=> 4-Trimethylammoniobutanoate. 4-Trimethylammoniobutanal + NAD+ + H2O <=> 4-Trimethylammoniobutanoate + NADH + H+ (R03283, EC 1.2.1.3). Catalysed by aldehyde dehydrogenase (NAD+): ywdH.
* 2-Carboxy-2,5-dihydro-5-oxofuran-2-acetate <=> 2-Oxo-2,3-dihydrofuran-5-acetate. 2-Carboxy-2,5-dihydro-5-oxofuran-2-acetate <=> 2-Oxo-2,3-dihydrofuran-5-acetate + CO2 (R03470, EC 4.1.1.44). Catalysed by 4-carboxymuconolactone decarboxylase: Bint_1132.
* 2',3'-Cyclic AMP <=> 3'-AMP. 2',3'-Cyclic AMP + H2O <=> 3'-AMP (R03537, EC 3.1.4.16). Catalysed by 2',3'-cyclic-nucleotide 2'-phosphodiesterase / 3'-nucleotidase: Bint_1777; 2',3'-cyclic-nucleotide 2'-phosphodiesterase: Bint_2106.
* 3'-AMP <=> Adenosine. 3'-AMP + H2O <=> Adenosine + Orthophosphate (R01562, EC 3.1.3.6). Catalysed by 2',3'-cyclic-nucleotide 2'-phosphodiesterase / 3'-nucleotidase: Bint_1777.
* 2',3'-Cyclic UMP <=> 3'-UMP. 2',3'-Cyclic UMP + H2O <=> 3'-UMP (R03538, EC 3.1.4.16). Catalysed by 2',3'-cyclic-nucleotide 2'-phosphodiesterase / 3'-nucleotidase: Bint_1777; 2',3'-cyclic-nucleotide 2'-phosphodiesterase: Bint_2106.
* 3'-UMP <=> Uridine. 3'-UMP + H2O <=> Uridine + Orthophosphate (R01877, EC 3.1.3.6). Catalysed by 2',3'-cyclic-nucleotide 2'-phosphodiesterase / 3'-nucleotidase: Bint_1777.
* Carbamate <=> Carbamoyl phosphate. ATP + Carbamate <=> ADP + Carbamoyl phosphate (R01395, EC 2.7.2.2, 6.3.5.5). Catalysed by carbamate kinase: arcC; carbamoyl-phosphate synthase large subunit: carB; carbamoyl-phosphate synthase small subunit: carA.
* D-Allose 6-phosphate <=> D-Allulose 6-phosphate (R09030, EC 5.3.1.6). Catalysed by ribose 5-phosphate isomerase B: rplB.
* L-Selenocysteine <=> L-Alanine + Hydrogen selenide. L-Selenocysteine + Reduced acceptor <=> Hydrogen selenide + L-Alanine + Acceptor (R03599, EC 4.4.1.16). Catalysed by cysteine desulfurase / selenocysteine lyase: Bint_0352.
* Hydrogen selenide <=> Selenophosphoric acid. ATP + Hydrogen selenide + H2O <=> AMP + Selenophosphoric acid + Orthophosphate (R03595, EC 2.7.9.3). Catalysed by selenide, water dikinase: selD (Bint_0667).
* Selenophosphoric acid <=> L-Selenocysteinyl-tRNA(Sec). L-Seryl-tRNA(Sec) + Selenophosphoric acid <=> L-Selenocysteinyl-tRNA(Sec) + Orthophosphate (R08219, EC 2.9.1.1). Catalysed by L-seryl-tRNA(Ser) seleniumtransferase: Bint_1350.
* Glutaminyl-tRNA <=> L-Glutamyl-tRNA(Gln). Glutaminyl-tRNA + L-Glutamate + Orthophosphate + ADP <=> L-Glutamyl-tRNA(Gln) + L-Glutamine + ATP + H2O (R03905, EC 6.3.5.7). Catalysed by aspartyl-tRNA(Asn)/glutamyl-tRNA(Gln) amidotransferase subunit A: gatA (Bint_2059); aspartyl-tRNA(Asn)/glutamyl-tRNA(Gln) amidotransferase subunit B: gatB (Bint_2867); aspartyl-tRNA(Asn)/glutamyl-tRNA(Gln) amidotransferase subunit C: gatC (Bint_1848).
* L-Glutamyl-tRNA(Gln) <=> L-Glutamate. ATP + L-Glutamate + tRNA(Gln) <=> AMP + Diphosphate + L-Glutamyl-tRNA(Gln) (R03651, EC 6.1.1.24). Catalysed by nondiscriminating glutamyl-tRNA synthetase: gltX.
* 2',3'-Cyclic CMP <=> 3'-CMP. 2',3'-Cyclic CMP + H2O <=> 3'-CMP (R03929, EC 3.1.4.16). Catalysed by 2',3'-cyclic-nucleotide 2'-phosphodiesterase / 3'-nucleotidase: Bint_1777; 2',3'-cyclic-nucleotide 2'-phosphodiesterase: Bint_2106.
* 3'-CMP <=> Cytidine. 3'-CMP + H2O <=> Cytidine + Orthophosphate (R02370, EC 3.1.3.6). Catalysed by 2',3'-cyclic-nucleotide 2'-phosphodiesterase / 3'-nucleotidase: Bint_1777.
* 2-Aminoethylphosphonate <=> Phosphonoacetaldehyde. 2-Aminoethylphosphonate + Pyruvate <=> Phosphonoacetaldehyde + L-Alanine (R04152, EC 2.6.1.37). Catalysed by 2-aminoethylphosphonate-pyruvate transaminase: Bint_1241.
* 2-Methylbut-2-enoyl-CoA <=> (S)-2-Methylbutanoyl-CoA. (S)-2-Methylbutanoyl-CoA + Acceptor <=> 2-Methylbut-2-enoyl-CoA + Reduced acceptor (R03172, EC 1.3.8.1). Catalysed by butyryl-CoA dehydrogenase: acaD.
* 5-Hydroxyindoleacetaldehyde <=> 5-Hydroxyindoleacetate. 5-Hydroxyindoleacetaldehyde + NAD+ + H2O <=> 5-Hydroxyindoleacetate + H+ + NADH (R04903, EC 1.2.1.3). Catalysed by aldehyde dehydrogenase (NAD+): ywdH.
* L-Selenocystathionine <=> Selenohomocysteine. L-Selenocystathionine + H2O <=> Selenohomocysteine + Ammonia + Pyruvate (R04941, EC 4.4.1.13). Catalysed by cysteine-S-conjugate beta-lyase: malY, Bint_2276.
* Selenohomocysteine <=> L-Selenomethionine. Selenohomocysteine + 5-Methyltetrahydropteroyltri-L-glutamate <=> L-Selenomethionine + Tetrahydropteroyltri-L-glutamate (R09365, EC 2.1.1.13). Catalysed by 5-methyltetrahydrofolate--homocysteine methyltransferase: Bint_1462, metH.
* L-Selenomethionine <=> Selenomethionyl-tRNA(Met). ATP + L-Selenomethionine + tRNA(Met) <=> AMP + Diphosphate + Selenomethionyl-tRNA(Met) (R04773, EC 6.1.1.10). Catalysed by methionyl-tRNA synthetase: metG (Bint_0257).
* D-Urobilinogen <=> Bilirubin beta-diglucuronide. Bilirubin beta-diglucuronide + 2 H2O + 3 Reduced acceptor <=> D-Urobilinogen + 2 D-Glucuronate + 3 Acceptor (R04979, EC 3.2.1.31). Catalysed by beta-glucuronidase: uidA.
* 2',3'-Cyclic GMP <=> Guanosine 3'-phosphate. 2',3'-Cyclic GMP + H2O <=> Guanosine 3'-phosphate (R05135, EC 3.1.4.16). Catalysed by 2',3'-cyclic-nucleotide 2'-phosphodiesterase / 3'-nucleotidase: Bint_1777; 2',3'-cyclic-nucleotide 2'-phosphodiesterase: Bint_2106.
* Guanosine 3'-phosphate <=> Guanosine. Guanosine 3'-phosphate + H2O <=> Guanosine + Orthophosphate (R02148, EC 3.1.3.6). Catalysed by 2',3'-cyclic-nucleotide 2'-phosphodiesterase / 3'-nucleotidase: Bint_1777.
* trans-3-Chloroacrylic acid <=> trans-3-Chloroallyl aldehyde. trans-3-Chloroallyl aldehyde + H2O <=> trans-3-Chloroacrylic acid + 2 H+ (R05237, EC 1.2.1.3). Catalysed by aldehyde dehydrogenase (NAD+): ywdH.
* trans-3-Chloroallyl aldehyde <=> trans-3-Chloro-2-propene-1-ol. trans-3-Chloro-2-propene-1-ol + NAD+ <=> trans-3-Chloroallyl aldehyde + NADH + H+ (R05233, EC 1.1.1.1). Catalysed by alcohol dehydrogenase: Bint_0115.
* cis-3-Chloroacrylic acid <=> cis-3-Chloroallyl aldehyde. cis-3-Chloroallyl aldehyde + H2O <=> cis-3-Chloroacrylic acid + 2 H+ (R05238, EC 1.2.1.3). Catalysed by aldehyde dehydrogenase (NAD+): ywdH.
* cis-3-Chloroallyl aldehyde <=> cis-3-Chloro-2-propene-1-ol. cis-3-Chloro-2-propene-1-ol + NAD+ <=> cis-3-Chloroallyl aldehyde + NADH + H+ (R05234, EC 1.1.1.1). Catalysed by alcohol dehydrogenase: Bint_0115.
* Chloroacetic acid <=> Chloroacetaldehyde. Chloroacetaldehyde + NAD+ + H2O <=> Chloroacetic acid + NADH + H+ (R05286, EC 1.2.1.3). Catalysed by aldehyde dehydrogenase (NAD+): ywdH.
* L-Allothreonine <=> Glycine. L-Allothreonine <=> Glycine + Acetaldehyde (R06171, EC 4.1.2.48). Catalysed by threonine aldolase: Bint_1561.
* Linamarin <=> Acetone cyanohydrin. Linamarin + H2O <=> Acetone cyanohydrin + beta-D-Glucose (R10040, EC 3.2.1.21). Catalysed by beta-glucosidase: Bint_1915.
* Propan-2-ol <=> Acetone. Acetone + NADPH + H+ <=> Propan-2-ol + NADP+ (R01550, EC 1.1.1.80). Catalysed by isopropanol dehydrogenase (NADP+): tdh (Bint_0150).
* Propan-2-ol <=> Acetone. Propan-2-ol + NAD+ <=> Acetone + NADH + H+ (R10703, EC 1.1.1.-). Catalysed by alcohol dehydrogenase: Bint_1216.
* H. pylori KDO2-lipid IVA <=> Stearoyl-KDO2-lipid IVA. Octadecanoyl-[acyl-carrier protein] + H. pylori KDO2-lipid IVA <=> Stearoyl-KDO2-lipid IVA + Acyl-carrier protein (R12193, EC 2.3.1.-). Catalysed by Kdo2-lipid IVA lauroyltransferase/acyltransferase: Bint_0374.
* Acyl-[acyl-carrier protein] <=> Acyl phosphate. Acyl-[acyl-carrier protein] + Orthophosphate <=> Acyl phosphate + Acyl-carrier protein (R12240, EC 2.3.1.274). Catalysed by phosphate acyltransferase: plsX (Bint_2882).
* Daidzin <=> Daidzein. Daidzin + H2O <=> Daidzein + beta-D-Glucose (R13051, EC 3.2.1.21). Catalysed by beta-glucosidase: Bint_1915.
* Kaempferol <=> Dihydrokaempferol (R13068). Catalysed by flavone/flavonol reductase: Bint_0725.
* Acyl-[acyl-carrier protein] + Malonyl-[acyl-carrier protein] <=> 3-Oxoacyl-[acyl-carrier protein] + CO2 + Acyl-carrier protein (R02768, EC 2.3.1.179, 2.3.1.41). Catalysed by 3-oxoacyl-[acyl-carrier-protein] synthase I: fabB; 3-oxoacyl-[acyl-carrier-protein] synthase II: fabF.

## Other genes on the map
* Bint_1842: hypothetical protein [K02107]
* Bint_2490: putative F0F1-type ATP synthase, subunit A [K02108]
* atpF (Bint_2488): putative F0F1-type ATP synthase, subunit B [K02109]
* Bint_2489: putative F0F1-type ATP synthase, subunit C [K02110]
* Bint_2485: F0F1-type ATP synthase, alpha subunit [K02111; EC 7.1.2.2, 7.2.2.1]
* Bint_1688: F0F1 ATP synthase subunit beta [K02112; EC 7.1.2.2, 7.2.2.1]
* Bint_2486: F0F1-type ATP synthase, delta subunit [K02113]
* atpH (Bint_2487): F0F1-type ATP synthase, delta subunit [K02113]
* atpC (Bint_0641): F0F1 ATP synthase subunit epsilon [K02114]
* atpG (Bint_2484): putative F0F1-type ATP synthase, gamma subunit [K02115]
* atpA (Bint_2786): V-type ATP synthase subunit A [K02117; EC 7.1.2.2, 7.2.2.1]
* atpB (Bint_2785): V-type ATP synthase subunit B [K02118]
* atpD (Bint_2784): V-type ATP synthase subunit D [K02120]
* atpE (Bint_2788): V-type ATP synthase subunit E [K02121]
* Bint_2783: putative V-type ATP synthase subunit I [K02123]
* atpK (Bint_2782): V-type ATP synthase subunit K [K02124]
* Bint_1825: RbsD or FucU transport [K02431; EC 5.1.3.29]
* Bint_0857: putative glucosamine-6-phosphate isomerase [K02564; EC 3.5.99.6]
* nagB (Bint_2293): glucosamine-6-phosphate deaminase [K02564; EC 3.5.99.6]
* Bint_0606: RfaF, ADP-heptose:LPS heptosyltransferase [K02843; EC 2.4.99.24]
* rfaF (Bint_0820): ADP-heptose:LPS heptosyltransferase II [K02843; EC 2.4.99.24]
* rfaC2 (Bint_1294): lipopolysaccharide heptosyltransferase II [K02843; EC 2.4.99.24]
* pbp3 (Bint_1798): penicillin-binding protein 3 [K03587; EC 3.4.16.4]
* Bint_1328: membrane carboxypeptidase [K05366; EC 2.4.99.28, 3.4.16.4]
* pbpB (Bint_1952): penicillin-binding protein 2 [K05367; EC 2.4.99.28]
* pbp1 (Bint_1849): transpeptidase involved in peptidoglycan synthesis (penicillin-binding protein 2) [K05515; EC 3.4.16.4]

The pathway described above: Metabolic pathways - Brachyspira intermedia
KEGG pathway bip01100

## Modules complete in this genome
* Cysteine biosynthesis, serine => cysteine (M00021)
* Histidine biosynthesis, PRPP => histidine (M00026)
* Ornithine biosynthesis, glutamate => ornithine (M00028)
* beta-Oxidation, acyl-CoA synthesis (M00086)
* Glucuronate degradation, glucuronate => pyruvate + glyceraldehyde-3P (M00061)
* CMP-KDO biosynthesis, ribulose-5P => CMP-KDO (M00063)
* ADP-LDmanHep biosynthesis, sedoheptulose-7P => ADP-LDmanHep (M00064)
* C1-unit interconversion, prokaryotes (M00140)
* Citrate cycle, first carbon oxidation, oxaloacetate => 2-oxoglutarate (M00010)
* Glycolysis, core module involving three-carbon compounds (M00002)
* Gluconeogenesis, oxaloacetate => fructose-6P (M00003)
* PRPP biosynthesis, ribose-5P => PRPP (M00005)
* Glycolysis (Embden-Meyerhof pathway), glucose => pyruvate (M00001)
* Pentose phosphate pathway, non-oxidative phase, fructose-6P => ribose-5P (M00007)
* Proline biosynthesis, glutamate => proline (M00015)
* Threonine biosynthesis, aspartate => homoserine => threonine (M00018)
* Coenzyme A biosynthesis, pantothenate => CoA (M00120)
* Galactose degradation, Leloir pathway, galactose => alpha-D-glucose-1P (M00632)
* UDP-Gal biosynthesis, Gal => UDP-Gal (M00554)
* F-type ATPase, prokaryotes and chloroplasts (M00157)
* Phosphate acetyltransferase-acetate kinase pathway, acetyl-CoA => acetate (M00579)
* Leucine biosynthesis, 2-oxoisovalerate => 2-oxoisocaproate (M00432)
* Fatty acid biosynthesis, elongation (M00083)
* CAM (Crassulacean acid metabolism), light (M00169)
* Arginine biosynthesis, ornithine => arginine (M00844)
* dTDP-L-Rha biosynthesis, Glc-1P => dTDP-L-Rha (M00793)
* Glycogen biosynthesis, glucose-1P => glycogen/starch (M00854)
* Thiamine salvage pathway, HMP/HET => TMP (M00899)
* GDP-L-Fuc biosynthesis, GDP-Man => GDP-L-Fuc (M01016)
* GDP-D-Rha4N biosynthesis, Fru-6P => GDP-D-Rha4N (M01006)
* GDP-Man biosynthesis, Fru-6P => GDP-Man (M01000)
* Sulfur reduction, sulfur => sulfide (M00986)

## Related pathways
* Glycolysis / Gluconeogenesis; Citrate cycle (TCA cycle); Pentose phosphate pathway; Pentose and glucuronate interconversions; Fructose and mannose metabolism; Galactose metabolism; Ascorbate and aldarate metabolism; Fatty acid biosynthesis; Fatty acid degradation; Steroid biosynthesis; Oxidative phosphorylation; Arginine biosynthesis; Purine metabolism; Pyrimidine metabolism; Alanine, aspartate and glutamate metabolism; Glycine, serine and threonine metabolism; Monobactam biosynthesis; Cysteine and methionine metabolism; Valine, leucine and isoleucine degradation; Valine, leucine and isoleucine biosynthesis; Lysine biosynthesis; Lysine degradation; Arginine and proline metabolism; Carbapenem biosynthesis; Histidine metabolism; Tyrosine metabolism; Phenylalanine metabolism; Benzoate degradation; Tryptophan metabolism; Phenylalanine, tyrosine and tryptophan biosynthesis; Novobiocin biosynthesis; beta-Alanine metabolism; Taurine and hypotaurine metabolism; Phosphonate and phosphinate metabolism; Selenocompound metabolism; Cyanoamino acid metabolism; D-Amino acid metabolism; Glutathione metabolism; Starch and sucrose metabolism; Other glycan degradation; Amino sugar and nucleotide sugar metabolism; Streptomycin biosynthesis; Polyketide sugar unit biosynthesis; Acarbose and validamycin biosynthesis; Lipopolysaccharide biosynthesis; O-Antigen nucleotide sugar biosynthesis; Exopolysaccharide biosynthesis; Peptidoglycan biosynthesis; Teichoic acid biosynthesis; Glycerolipid metabolism; Inositol phosphate metabolism; Glycerophospholipid metabolism; Sphingolipid metabolism; Pyruvate metabolism; Chloroalkane and chloroalkene degradation; Naphthalene degradation; Glyoxylate and dicarboxylate metabolism; Propanoate metabolism; Butanoate metabolism; C5-Branched dibasic acid metabolism; One carbon pool by folate; Methane metabolism; Carbon fixation by Calvin cycle; Other carbon fixation pathways; Thiamine metabolism; Riboflavin metabolism; Vitamin B6 metabolism; Nicotinate and nicotinamide metabolism; Pantothenate and CoA biosynthesis; Biotin metabolism; Folate biosynthesis; Porphyrin metabolism; Terpenoid backbone biosynthesis; Sesquiterpenoid and triterpenoid biosynthesis; Nitrogen metabolism; Sulfur metabolism; Degradation of flavonoids; Biosynthesis of various antibiotics; Biosynthesis of various plant secondary metabolites
